One subsystem of L_acidophilus_NCFM (cumbof/muODE), a genome-scale metabolic model of an organism or community that the file does not name: 5 reactions and 10 genes.

reaction | equation | compartment | EC | gene rule | PMID
ATP phosphohydrolase (protein-secreting) | H2O + ATP -> Phosphate + H+ + ADP | cytosol | 7.1.2.2 | NC_006814_3_738 or NC_006814_3_1363 or NC_006814_3_1559 or NC_006814_3_1772 or NC_006814_3_350 or NC_006814_3_485 or NC_006814_3_676 | -
UDP-N-acetyl-D-glucosamine 2-epimerase | H2O + UDP-N-acetylglucosamine -> UDP + N-Acetyl-D-mannosamine | cytosol | 5.1.3.14 | - | -
UDP-N-acetyl-D-glucosamine 2-epimerase | UDP-N-acetylglucosamine <-> UDP-N-acetyl-D-mannosamine | cytosol | 5.1.3.14 | NC_006814_3_1636 or NC_006814_3_592 | -
N-acetyl-D-mannosamine N-acetylmannosaminohydrolase | H2O + UDP-N-acetyl-D-mannosamine -> UDP + N-Acetyl-D-mannosamine | cytosol | 5.1.3.14 | NC_006814_3_1636 or NC_006814_3_592 | -
UDP-N-acetyl-D-glucosamine:undecaprenyl-phosphate N-acetyl-D-glucosamine phosphotransferase | UDP-N-acetylglucosamine + Undecaprenylphosphate <-> UMP + Undecaprenyl diphospho N-acetyl-glucosamine | cytosol | 2.7.8.33 | NC_006814_3_637 | -

Genes: NC_006814_3_738, NC_006814_3_1363, NC_006814_3_1559, NC_006814_3_1772, NC_006814_3_350, NC_006814_3_485, NC_006814_3_676, NC_006814_3_1636, NC_006814_3_592, NC_006814_3_637

Subsystem: poly(ribitol phosphate) wall teichoic acid biosynthesis II (S. aureus)